One subsystem of Pelethosoma_sp944332155_corn_gapFilled_adapted (ParkinsonLab/Chicken_microbiome), a genome-scale metabolic model of an organism or community that the file does not name: 24 reactions and 1 gene.

reaction | equation | compartment | EC | gene rule | PMID
2,5-dioxopentanoate:NADP+ 5-oxidoreductase | H2O + NADP + 2,5-Dioxopentanoate <-> 2 H+ + NADPH + 2-Oxoglutarate | cytosol | 1.2.1.26 | k141_42_3164_1737 | -
Acetaldehyde:NAD+ oxidoreductase | H2O + NAD + Acetaldehyde -> 2 H+ + NADH + Acetate | cytosol | 1.2.1.5 | k141_42_3164_1737 | -
3-aminopropanal:NAD+ oxidoreductase | 2 H+ + NADH + beta-Alanine <-> H2O + NAD + 3-Aminopropanal | cytosol | 1.2.1.19, 1.5.1.35 | k141_42_3164_1737 | -
D-Glyceraldehyde:NAD+ oxidoreductase | H2O + NAD + D-Glyceraldehyde -> 2 H+ + NADH + Glycerate | cytosol | 1.2.1.3, 1.1.1.70 | k141_42_3164_1737 | -
4-Aminobutyraldehyde:NAD+ oxidoreductase | H2O + NADP + 4-Aminobutanal -> 2 H+ + NADPH + GABA | cytosol | 1.2.1.3, 1.1.1.70 | k141_42_3164_1737 | -
4-aminobutanal:NAD+ 1-oxidoreductase | H2O + NAD + 4-Aminobutanal -> 2 H+ + NADH + GABA | cytosol | 1.2.1.19, 1.5.1.35 | k141_42_3164_1737 | -
Indole-3-acetaldehyde:NAD+ oxidoreductase | H2O + NAD + Indoleacetaldehyde <-> 2 H+ + NADH + Indoleacetate | cytosol | 1.2.1.3, 1.1.1.70 | k141_42_3164_1737 | -
4-Hydroxyphenylacetaldehyde:NAD+ oxidoreductase | H2O + NAD + 4-Hydroxyphenylacetaldehyde <-> 2 H+ + NADH + 4-Hydroxyphenylacetate | cytosol | 1.2.1.29 | k141_42_3164_1737 | -
2-Propyn-1-al:NAD+ oxidoreductase | H2O + NAD + 2-Propyn-1-al <-> 2 H+ + NADH + Propynoate | cytosol | 1.2.1.3, 1.1.1.70 | k141_42_3164_1737 | -
D-Glucuronolactone:NAD+ oxidoreductase | 2 H2O + NAD + Glucurone -> 3 H+ + NADH + D-Glucarate | cytosol | 1.2.1.3, 1.1.1.70 | k141_42_3164_1737 | -
4-Trimethylammoniobutanal:NAD+ 1-oxidoreductase | H2O + NAD + 4-Trimethylammoniobutanal <-> 2 H+ + NADH + gamma-butyrobetaine | cytosol | 1.2.1.3, 1.1.1.70 | k141_42_3164_1737 | -
3,4-Dihydroxyphenylacetaldehyde:NAD+ oxidoreductase | H2O + NAD + Protocatechuatealdehyde <-> 2 H+ + NADH + Homoprotocatechuate | cytosol | 1.2.1.29 | k141_42_3164_1737 | -
(S)-Methylmalonate semialdehyde:NAD+ oxidoreductase | H2O + NAD + 3-Oxo-2-methylpropanoate <-> 2 H+ + NADH + Methylmalonate | cytosol | 1.2.1.3, 1.1.1.70 | k141_42_3164_1737 | -
Imidazole acetaldehyde:NAD+ oxidoreductase | H2O + NAD + Imidazole acetaldehyde <-> 2 H+ + NADH + 4-Imidazoleacetate | cytosol | 1.2.1.3, 1.1.1.70 | k141_42_3164_1737 | -
3alpha,7alpha-Dihydroxy-5beta-cholestan-26-al:NAD+ oxidoreductase | H2O + NAD + 3alpha,7alpha-Dihydroxy-5beta-cholestan-26-al <-> 2 H+ + NADH + 3alpha,7alpha-Dihydroxy-5beta-cholestanate | cytosol | 1.2.1.3, 1.1.1.70 | k141_42_3164_1737 | -
3,4-Dihydroxymandelaldehyde:NAD+ oxidoreductase | H2O + NAD + 3,4-Dihydroxymandelaldehyde <-> 2 H+ + NADH + Dihydroxymandelic acid | cytosol | 1.2.1.5 | k141_42_3164_1737 | -
3-Methoxy-4-hydroxyphenylglycolaldehyde:NAD+ oxidoreductase | H2O + NAD + 3-Methoxy-4-hydroxyphenylglycolaldehyde <-> 2 H+ + NADH + Vanillylmandelic acid | cytosol | 1.2.1.5 | k141_42_3164_1737 | -
5-Hydroxyindoleacetaldehyde:NAD+ oxidoreductase | H2O + NAD + 5-Hydroxyindoleacetaldehyde <-> 2 H+ + NADH + 5-Hydroxyindoleacetate | cytosol | 1.2.1.3, 1.1.1.70 | k141_42_3164_1737 | -
N4-Acetylaminobutanal:NAD+ oxidoreductase | H2O + NAD + N4-Acetylaminobutanal <-> 2 H+ + NADH + 4-Acetamidobutanoate | cytosol | 1.2.1.3, 1.1.1.70 | k141_42_3164_1737 | -
Chloroacetaldehyde:NAD+ oxidoreductase | H2O + NAD + 2-Chloroethanal <-> 2 H+ + NADH + Chloroacetic acid | cytosol | 1.2.1.3, 1.1.1.70 | k141_42_3164_1737 | -
Aldehyde:NAD+ oxidoreductase | H2O + NAD + Perillaldehyde <-> 2 H+ + NADH + Perillic acid | cytosol | 1.2.1.3, 1.1.1.70 | k141_42_3164_1737 | -
1-octanal dehydrogenase (NAD+) | H2O + NAD + octanal <-> 2 H+ + NADH + octanoate | cytosol | 1.2.1.3, 1.1.1.70 | k141_42_3164_1737 | -
fatty aldehyde dehydrogenase | H2O + NAD + 1-Octanal <-> 2 H+ + NADH + octanoate | cytosol | 1.2.1.3, 1.1.1.70 | k141_42_3164_1737 | -
3-Butyn-1-al:NAD+ oxidoreductase | H2O + NAD + 3-Butyn-1-al <-> 2 H+ + NADH + 3-Butynoate | cytosol | 1.2.1.3, 1.1.1.70 | k141_42_3164_1737 | -

Subsystem: aromatic biogenic amine degradation (bacteria)